Nucleotide interconversion in Prevotella disiens JCM 6334 = ATCC 29426
Subsystem of AGORA 1.03 Prevotella disiens JCM 6334 = ATCC 29426, a genome-scale metabolic model of Prevotella disiens JCM 6334 = ATCC 29426. It holds 60 reactions and 28 genes.

1. 2,3-Cyclic UMP 3-nucleotidohydrolase
   2,3-cyclic UMP(1-) + H2O → 3-UMP(2-) + H+  (cytosol)
   Genes: g.208292.CDS.1591

2. 2,3-Cyclic CMP 3-nucleotidohydrolase
   2,3-Cyclic CMP + H2O → 3-cmp + H+  (cytosol)
   Genes: g.208292.CDS.1591

3. 2,3-Cyclic AMP 3-nucleotidohydrolase
   2,3-Cyclic AMP + H2O → 3-AMP(2-) + H+  (cytosol)
   Genes: g.208292.CDS.1591

4. 2,3-Cyclic GMP 3-nucleotidohydrolase
   2,3-Cyclic GMP + H2O → 3-GMP + H+  (cytosol)
   Genes: g.208292.CDS.1591

5. deoxycytidine kinase
   ATP + Deoxycytidine ⇌ ADP + dCMP + H+  (cytosol)

6. Cytidylate Kinase (dCMP), EC 2.7.4.13, 2.7.4.14, 2.7.4.25
   ATP + dCMP ⇌ ADP + dCDP  (cytosol)
   Genes: g.208292.CDS.794 or g.208292.CDS.678

7. Nucleoside-Diphosphate Kinase (ATP:dCDP), EC 2.7.4.6
   ATP + dCDP ⇌ ADP + dCTP  (cytosol)

8. Adenylate Kinase, EC 2.7.4.3
   AMP + ATP ⇌ 2 ADP  (cytosol)
   Genes: g.208292.CDS.447

9. ADPribose Diphosphatase, EC 3.6.1.13
   ADPribose + H2O → AMP + 2 H+ + alpha-D-Ribose 5-phosphate  (cytosol)
   Genes: g.208292.CDS.938

10. Adenylosuccinate Synthase, EC 6.3.4.4
   L-aspartate(1-) + GTP + IMP → N6-(1,2-Dicarboxyethyl)-AMP + GDP + 2 H+ + phosphate  (cytosol)
   Genes: g.208292.CDS.132

11. 3, 5-Bisphosphate Nucleotidase, EC 3.1.3.7, 3.1.3.97
   H2O + adenosine 3,5-bismonophosphate(4-) → AMP + phosphate  (cytosol)
   Genes: unknown gene

12. ATPcytidine 5-Phosphotransferase, EC 2.7.1.213, 2.7.1.48
   ATP + Cytidine → ADP + CMP + H+  (cytosol)
   Genes: g.208292.CDS.217 or g.208292.CDS.2324

13. cytidine kinase (GTP), EC 2.7.1.213, 2.7.1.48
   Cytidine + GTP → CMP + GDP + H+  (cytosol)
   Genes: g.208292.CDS.2324 or g.208292.CDS.217

14. Cytidylate Kinase (CMP), EC 2.7.4.14, 2.7.4.25
   ATP + CMP ⇌ ADP + CDP  (cytosol)
   Genes: g.208292.CDS.794 or g.208292.CDS.678

15. Nucleoside-Diphosphate Kinase (ATP:CDP), EC 2.7.4.6
   ATP + CDP ⇌ ADP + CTP  (cytosol)

16. ribonucleoside-triphosphate reductase (CTP), EC 1.17.4.2
   CTP + Reduced thioredoxin → dCTP + H2O + Oxidized thioredoxin  (cytosol)
   Genes: g.208292.CDS.1210

17. Ribonucleoside-Diphosphate Reductase (CDP), EC 1.17.4.1
   CDP + Reduced thioredoxin → dCDP + H2O + Oxidized thioredoxin  (cytosol)
   Genes: g.208292.CDS.1331 or g.208292.CDS.1504

18. Deoxyuridine Kinase (ATP:Deoxyuridine), EC 2.7.1.145, 2.7.1.21
   ATP + Deoxyuridine → ADP + dUMP + H+  (cytosol)
   Genes: g.208292.CDS.546

19. Thymidylate Synthase, EC 2.1.1.45
   dUMP + 5,10-Methylenetetrahydrofolate → 7,8-Dihydrofolate + dTMP  (cytosol)
   Genes: g.208292.CDS.615

20. DTMP Kinase, EC 2.7.4.12, 2.7.4.13, 2.7.4.9
   ATP + dTMP → ADP + dTDP  (cytosol)
   Genes: unknown gene

21. Nucleoside-Diphosphate Kinase (ATP:dTDP), EC 2.7.4.6
   ATP + dTDP ⇌ ADP + dTTP  (cytosol)

22. Nucleoside triphosphate pyrophosphorylase (dttp), EC 3.6.1.19, 3.6.1.9
   dTTP + H2O → dTMP + H+ + Diphosphate  (cytosol)

23. ATP:dUMP Phosphotransferase
   ATP + dUMP ⇌ ADP + dUDP  (cytosol)
   Genes: g.208292.CDS.493 or g.208292.CDS.700

24. Nucleoside-Diphosphate Kinase (ATP:dUDP), EC 2.7.4.6
   ATP + dUDP ⇌ ADP + dUTP  (cytosol)

25. Deoxyuridine Phosphorylase, EC 2.4.2.1, 2.4.2.2, 2.4.2.3
   Deoxyuridine + phosphate ⇌ 2-Deoxy-D-ribose 1-phosphate + uracil  (cytosol)
   Genes: g.208292.CDS.1919 or g.208292.CDS.2070

26. IMP Dehydrogenase, EC 1.1.1.205
   H2O + IMP + NAD+ → H+ + NADH + Xanthosine 5-phosphate  (cytosol)
   Genes: g.208292.CDS.1516

27. GMP Synthase, EC 6.3.5.2
   ATP + L-glutamine + H2O + Xanthosine 5-phosphate → AMP + L-glutamate(1-) + GMP + 2 H+ + Diphosphate  (cytosol)
   Genes: g.208292.CDS.1508

28. Guanylate Kinase (GMP:ATP), EC 2.7.4.8
   ATP + GMP ⇌ ADP + GDP  (cytosol)
   Genes: g.208292.CDS.700 or g.208292.CDS.700

29. guanylate kinase (GMPdATP), EC 2.7.4.8
   dATP + GMP ⇌ dADP + GDP  (cytosol)
   Genes: g.208292.CDS.700

30. Nucleoside-Diphosphate Kinase (ATP:dADP), EC 2.7.4.6
   ATP + dADP ⇌ ADP + dATP  (cytosol)

31. ATP:AMP Phosphotransferase Ec:2.7.4.11
   ATP + dAMP(2-) ⇌ ADP + dADP  (cytosol)
   Genes: g.208292.CDS.447

32. 5-Nucleotidase (GMP), EC 3.1.3.5
   GMP + H2O → Guanosine + phosphate  (cytosol)
   Genes: g.208292.CDS.1882 or g.208292.CDS.1889 or g.208292.CDS.1591

33. 5-Nucleotidase (XMP), EC 3.1.3.5
   H2O + Xanthosine 5-phosphate → phosphate + xanthosine  (cytosol)
   Genes: g.208292.CDS.1591 or g.208292.CDS.1889 or g.208292.CDS.1882

34. Purine-Nucleoside Phosphorylase (Xanthosine), EC 2.4.2.-, 2.4.2.1
   phosphate + xanthosine ⇌ alpha-D-Ribose 1-phosphate + Xanthine  (cytosol)
   Genes: g.208292.CDS.1919 or g.208292.CDS.2070

35. Purine-Nucleoside Phosphorylase (Adenosine), EC 2.4.2.1
   Adenosine + phosphate ⇌ Adenine + alpha-D-Ribose 1-phosphate  (cytosol)
   Genes: g.208292.CDS.2070 or g.208292.CDS.1919

36. Nucleoside-Diphosphate Kinase (ATP:GDP), EC 2.7.4.6
   ATP + GDP ⇌ ADP + GTP  (cytosol)

37. Nucleoside-Diphosphate Kinase (ATP:UDP), EC 2.7.4.6
   ATP + UDP ⇌ ADP + UTP  (cytosol)

38. CTP Synthase (NH3), EC 6.3.4.2
   ATP + Ammonium + UTP → ADP + CTP + 2 H+ + phosphate  (cytosol)
   Genes: g.208292.CDS.937

39. UTPcytidine 5-phosphotransferase
   Cytidine + UTP → CMP + H+ + UDP  (cytosol)
   Genes: g.208292.CDS.2324 or g.208292.CDS.217

40. ribonucleoside-triphosphate reductase (UTP), EC 1.17.4.2
   Reduced thioredoxin + UTP → dUTP + H2O + Oxidized thioredoxin  (cytosol)
   Genes: g.208292.CDS.1210

41. 5-Nucleotidase (AMP), EC 3.1.3.5
   AMP + H2O → Adenosine + phosphate  (cytosol)
   Genes: g.208292.CDS.1882 or g.208292.CDS.1889 or g.208292.CDS.1591

42. Adenosine Kinase, EC 2.7.1.20, 2.7.1.74
   Adenosine + ATP → ADP + AMP + H+  (cytosol)
   Genes: g.208292.CDS.1833

43. guanosine-3,5-bis(diphosphate) 3-diphosphatase, EC 3.1.7.2
   H2O + Guanosine 3,5-bis(diphosphate) → GDP + Diphosphate  (cytosol)
   Genes: g.208292.CDS.391

44. Ribonucleoside-Diphosphate Reductase (ADP), EC 1.17.4.1
   ADP + Reduced thioredoxin → dADP + H2O + Oxidized thioredoxin  (cytosol)
   Genes: g.208292.CDS.1331 or g.208292.CDS.1504

45. Ribonucleoside-Diphosphate Reductase (GDP), EC 1.17.4.1
   GDP + Reduced thioredoxin → dGDP + H2O + Oxidized thioredoxin  (cytosol)
   Genes: g.208292.CDS.1331 or g.208292.CDS.1504

46. Deoxyguanylate Kinase (dGMP:ATP), EC 2.7.4.12, 2.7.4.13, 2.7.4.8
   ATP + dGMP ⇌ ADP + dGDP  (cytosol)
   Genes: g.208292.CDS.700 or g.208292.CDS.700

47. Nucleoside-Diphosphate Kinase (ATP:dGDP), EC 2.7.4.6
   ATP + dGDP ⇌ ADP + dGTP  (cytosol)

48. Nucleoside triphosphate tripolyhydrolase, EC 3.1.5.1
   dGTP + H2O → Deoxyguanosine + triphosphate(5-)  (cytosol)
   Genes: g.208292.CDS.437 or g.208292.CDS.222

49. ATP:Deoxyguanosine 5-Phosphotransferase
   ATP + Deoxyguanosine → ADP + dGMP + H+  (cytosol)
   Genes: ((g.208292.CDS.2007 or g.208292.CDS.2339) and (g.208292.CDS.2007 or g.208292.CDS.2339)) or (g.208292.CDS.2339 or g.208292.CDS.2007)

50. 5-Nucleotidase (dGMP), EC 3.1.3.5, 3.1.3.89
   dGMP + H2O → Deoxyguanosine + phosphate  (cytosol)
   Genes: g.208292.CDS.1591 or g.208292.CDS.1889 or g.208292.CDS.1882

51. adenylate kinase (Inorganic triphosphate), EC 2.7.4.3
   AMP + triphosphate(5-) ⇌ ADP + Diphosphate  (cytosol)
   Genes: g.208292.CDS.447

52. Ribonucleoside-Diphosphate Reductase (UDP), EC 1.17.4.1
   Reduced thioredoxin + UDP → dUDP + H2O + Oxidized thioredoxin  (cytosol)
   Genes: g.208292.CDS.1331 or g.208292.CDS.1504

53. ribonucleoside-triphosphate reductase (ATP), EC 1.17.4.2
   ATP + Reduced thioredoxin → dATP + H2O + Oxidized thioredoxin  (cytosol)
   Genes: g.208292.CDS.1210

54. ribonucleoside-triphosphate reductase (GTP), EC 1.17.4.2
   GTP + Reduced thioredoxin → dGTP + H2O + Oxidized thioredoxin  (cytosol)
   Genes: g.208292.CDS.1210

55. Thymidine Kinase (ATP:Thymidine), EC 2.7.1.145, 2.7.1.21
   ATP + Thymidine → ADP + dTMP + H+  (cytosol)
   Genes: g.208292.CDS.546

56. UMP Kinase, EC 2.7.4.14, 2.7.4.22, 2.7.4.4
   ATP + UMP ⇌ ADP + UDP  (cytosol)
   Genes: g.208292.CDS.493 or g.208292.CDS.447 or g.208292.CDS.700

57. ITPcytidine 5-phosphotransferase
   Cytidine + ITP(3-) → CMP + H+ + IDP(3-)  (cytosol)
   Genes: g.208292.CDS.794 or g.208292.CDS.678

58. Nucleoside-Diphosphate Kinase (ATP:IDP), EC 2.7.4.6
   ATP + IDP(3-) ⇌ ADP + ITP(3-)  (cytosol)

59. Deoxyadenosine Kinase, EC 2.7.1.145, 2.7.1.74, 2.7.1.76
   ATP + 2-deoxyadenosine → ADP + dAMP(2-) + H+  (cytosol)
   Genes: (g.208292.CDS.2007 or g.208292.CDS.2339) and (g.208292.CDS.2339 or g.208292.CDS.2007)

60. 5-Nucleotidase (dAMP), EC 3.1.3.5, 3.1.3.89
   dAMP(2-) + H2O → 2-deoxyadenosine + phosphate  (cytosol)
   Genes: g.208292.CDS.1882 or g.208292.CDS.1889 or g.208292.CDS.1591